Folate biosynthesis in Buchnera aphidicola (Cinara tujafilina)
Subsystem of Path2Models BMID000000140696, a genome-scale metabolic model of Buchnera aphidicola (Cinara tujafilina). It holds 2 reactions and 2 genes.
The model assigns no subsystems; reactions are grouped by the KEGG pathway of their KEGG reaction, so a group may be only a fragment of its pathway. Arrows are two-way because the pipeline did not curate directions.

1. 5,6,7,8-tetrahydrofolate:NADP+ oxidoreductase, EC 1.5.1.3
   H(+) + dihydrofolate(2-) + NADPH ⇌ NADP(+) + (6S)-5,6,7,8-tetrahydrofolate  (intracellular)
   Genes: MetaCyc_BU143_MONOMER
   KEGG R00939

2. 7,8-dihydropteroate:L-glutamate ligase (ADP-forming), EC 6.3.2.12, 6.3.2.17
   H(+) + dihydrofolate(2-) + ADP + phosphate ⇌ ATP + L-glutamate + 7,8-dihydropteroate  (intracellular)
   Genes: MetaCyc_BU167_MONOMER
   KEGG R02237

Genes: MetaCyc_BU143_MONOMER, MetaCyc_BU167_MONOMER